Path2Models BMID000000140219: Methane metabolism
Organism: Klebsiella pneumoniae subsp. pneumoniae NTUH-K2044
27 reactions and 64 genes.
The model assigns no subsystems; reactions are grouped by the KEGG pathway of their KEGG reaction, so a group may be only a fragment of its pathway. Arrows are two-way because the pipeline did not curate directions.

1. D-fructose-1,6-bisphosphate D-glyceraldehyde-3-phosphate-lyase (glycerone-phosphate-forming) (MNXR2184_i), EC 4.1.2.13
   D-fructofuranose 1,6-bisphosphate(4-) ⇌ D-glyceraldehyde 3-phosphate + glycerone phosphate  (intracellular)
   Genes: KP1_0053 or KP1_1211 or KP1_3767 or KP1_4642

2. ATP:glycerone phosphotransferase (MNXR1537_i), EC 2.7.1.29
   H(+) + ADP + glycerone phosphate ⇌ ATP + glycerone  (intracellular)
   Genes: KP1_4792 or KP1_4793 or KP1_4795

3. ATP:D-fructose-6-phosphate 1-phosphotransferase (MNXR39694_i), EC 2.7.1.11
   H(+) + D-fructofuranose 1,6-bisphosphate(4-) + ADP ⇌ ATP + beta-D-fructofuranose 6-phosphate(2-)  (intracellular)
   Genes: KP1_0050 or KP1_0082 or KP1_3290 or KP1_4848 or KP1_0499 or KP1_5358

4. D-Fructose-1,6-bisphosphate 1-phosphohydrolase (MNXR39683_i), EC 3.1.3.11
   H2O + D-fructofuranose 1,6-bisphosphate(4-) ⇌ beta-D-fructofuranose 6-phosphate(2-) + phosphate  (intracellular)
   Genes: KP1_0499 or KP1_5358 or KP1_0050 or KP1_0082 or KP1_3290 or KP1_4848

5. 3-Phosphoserine:2-oxoglutarate aminotransferase (MNXR32268_i), EC 2.6.1.52
   2-oxoglutarate + O-phospho-L-serine ⇌ 3-phospho-hydroxypyruvate + L-glutamate  (intracellular)
   Genes: KP1_1906

6. 3-Phospho-D-glycerate:NAD+ 2-oxidoreductase (MNXR4184_i), EC 1.1.1.95
   H(+) + NADH(2-) + 3-phospho-hydroxypyruvate ⇌ 3-phospho-D-glycerate + NAD(+)  (intracellular)
   Genes: KP1_1109 or KP1_1587 or KP1_2666 or KP1_4635

7. 2-Phospho-D-glycerate 2,3-phosphomutase (MNXR4195_i), EC 5.4.2.1, 5.4.2.4
   3-phospho-D-glycerate ⇌ 2-phospho-D-glycerate  (intracellular)
   Genes: KP1_0812 or KP1_1712 or KP1_5306

8. 2-phospho-D-glycerate hydro-lyase (phosphoenolpyruvate-forming) (MNXR1898_i), EC 4.2.1.11
   H2O + phosphoenolpyruvate ⇌ 2-phospho-D-glycerate  (intracellular)
   Genes: KP1_4395

9. (S)-malate:NAD+ oxidoreductase (MNXR3464_i), EC 1.1.1.299, 1.1.1.37, 1.1.1.38
   H(+) + NADH(2-) + oxaloacetate ⇌ NAD(+) + (S)-malate  (intracellular)
   Genes: KP1_4960

10. D-Glycerate:NAD+ 2-oxidoreductase (MNXR2769_i), EC 1.1.1.26, 1.1.1.29, 1.1.1.79, 1.1.1.81
   H(+) + NADH(2-) + 3-hydroxypyruvate ⇌ D-glycerate + NAD(+)  (intracellular)
   Genes: KP1_2043 or KP1_2293 or KP1_4239

11. Formate:NAD+ oxidoreductase (MNXR2200_i), EC 1.2.1.2
   formate + NAD(+) ⇌ NADH(2-) + CO(2)  (intracellular)
   Genes: KP1_0040 or KP1_0041 or KP1_0043 or KP1_0346 or KP1_2929 or KP1_2930 or KP1_2931 or KP1_3178

12. phosphate:oxaloacetate carboxy-lyase (adding phosphate;phosphoenolpyruvate-forming) (MNXR4381_i), EC 4.1.1.31
   H(+) + oxaloacetate + phosphate ⇌ CO(2) + H2O + phosphoenolpyruvate  (intracellular)
   Genes: KP1_0108 or KP1_3400 or KP1_5104

13. pyruvate:ferredoxin 2-oxidoreductase (CoA-acetylating) (MNXR56605_i), EC 1.2.7.-, 1.2.7.1
   H(+) + CO(2) + reduced ferredoxin + acetyl-CoA(4-) ⇌ CoA + oxidized ferredoxin + pyruvate  (intracellular)
   Genes: KP1_0941 or KP1_0943 or KP1_0944 or KP1_1116 or KP1_1117 or KP1_1118 or KP1_1119 or KP1_1816 or KP1_1902 or KP1_1989 or KP1_3408 or KP1_2455

14. ATP:pyruvate,water phosphotransferase (MNXR4414_i), EC 2.7.9.2
   H2O + pyruvate + ATP ⇌ 2 H(+) + AMP + phosphoenolpyruvate + phosphate  (intracellular)
   Genes: KP1_3261 or KP1_3229 or KP1_3499

15. formate:NADP+ oxidoreductase (MNXR6148_i), EC 1.2.1.2, 1.2.1.43
   formate + NADP(+) ⇌ CO(2) + NADPH  (intracellular)
   Genes: KP1_0040 or KP1_0041 or KP1_0043 or KP1_0346 or KP1_2929 or KP1_2930 or KP1_2931 or KP1_3178

16. S-(hydroxymethyl)glutathione dehydrogenase (MNXR2062_i), EC 1.-.-.-, 1.1.1.284
   H(+) + NADH(2-) + S-formylglutathionate(1-) ⇌ S-(hydroxymethyl)glutathione(1-) + NAD(+)  (intracellular)
   Genes: KP1_3020

17. methanol:NAD+ oxidoreductase (MNXR640_i), EC 1.1.1.244
   H(+) + NADH(2-) + formaldehyde ⇌ methanol + NAD(+)  (intracellular)
   Genes: KP1_2270 or KP1_2871

18. Methanol:oxygen oxidereductase (MNXR10335_i), EC 1.1.3.13
   hydrogen peroxide + formaldehyde ⇌ methanol + dioxygen  (intracellular)
   Genes: KP1_2270 or KP1_2871

19. methanol:ferricytochrome-c oxidoreductase (MNXR14745_i), EC 1.1.2.7
   2 H(+) + 2 ferrocytochrome c + formaldehyde ⇌ methanol + 2 ferricytochrome c  (intracellular)
   Genes: KP1_2270 or KP1_2871

20. O-phospho-L-serine phosphohydrolase (MNXR4486_i), EC 3.1.3.2, 3.1.3.26, 3.1.3.3, 3.1.3.8
   H2O + O-phospho-L-serine ⇌ L-serine + phosphate  (intracellular)
   Genes: KP1_0804

21. 5,10-Methylenetetrahydrofolate:glycine hydroxymethyltransferase (MNXR2619_i), EC 2.1.2.1
   (6R)-5,10-methylenetetrahydrofolate + H2O + glycine ⇌ L-serine + (6S)-5,6,7,8-tetrahydrofolate  (intracellular)
   Genes: KP1_4130 or KP1_4628

22. 5,10-methylenetetrahydromethanopterin:glycine hydroxymethyltransferase (MNXR18595_i), EC 2.1.2.-, 2.1.2.1
   H2O + glycine + 5,10-methylenetetrahydromethanopterin(3-) ⇌ L-serine + 5,6,7,8-tetrahydromethanopterin(3-)  (intracellular)
   Genes: KP1_4130

23. L-Serine:glyoxylate aminotransferase (MNXR5465_i), EC 2.6.1.45
   L-serine + glyoxylate ⇌ glycine + 3-hydroxypyruvate  (intracellular)
   Genes: KP1_4130

24. acetyl-CoA:phosphate acetyltransferase (MNXR4502_i), EC 2.3.1.8
   CoA + acetyl phosphate(2-) ⇌ acetyl-CoA(4-) + phosphate  (intracellular)
   Genes: KP1_3934 or KP1_4042

25. Acetate:CoA ligase (AMP-forming) (MNXR453_i), EC 6.2.1.1
   diphosphate(3-) + AMP + acetyl-CoA(4-) ⇌ CoA + acetate + ATP  (intracellular)
   Genes: KP1_0342

26. ATP:acetate phosphotransferase (MNXR390_i), EC 2.7.2.1, 2.7.2.15
   acetyl phosphate(2-) + ADP ⇌ acetate + ATP  (intracellular)
   Genes: KP1_3933 or KP1_4491

27. S-Formylglutathione hydrolase (MNXR4826_i), EC 3.1.2.12
   H2O + S-formylglutathionate(1-) ⇌ H(+) + formate + glutathione  (intracellular)
   Genes: KP1_3819

Genes: KP1_0053, KP1_1211, KP1_3767, KP1_4642, KP1_4395, KP1_0812, KP1_1712, KP1_5306, KP1_0050, KP1_0082, KP1_3290, KP1_4848, KP1_0499, KP1_5358, KP1_0342, KP1_4960, KP1_1109, KP1_1587, KP1_2666, KP1_4635, KP1_1906, KP1_0804, KP1_4130, KP1_4628, KP1_2043, KP1_2293, KP1_4239, KP1_3934, KP1_4042, KP1_3933, KP1_4491, KP1_4792, KP1_4793, KP1_4795, KP1_0108, KP1_3400, KP1_5104, KP1_3261, KP1_3229, KP1_3499, KP1_0040, KP1_0041, KP1_0043, KP1_0346, KP1_2929, KP1_2930, KP1_2931, KP1_3178, KP1_3819, KP1_3020, KP1_2270, KP1_2871, KP1_0941, KP1_0943, KP1_0944, KP1_1116, KP1_1117, KP1_1118, KP1_1119, KP1_1816, KP1_1902, KP1_1989, KP1_3408, KP1_2455